One subsystem of bin7.fa_assembly.RAST.mdl (vicru93/Community-scale-metabolic-modelling-in-AD), a genome-scale metabolic model of an organism or community that the file does not name: 6 reactions and 16 genes.
The model file names no subsystems; reactions are grouped by the subsystem or pathway that their identifiers have in BiGG, VMH, KEGG or MetaCyc, so a group may be only a fragment of its pathway.

1. ATP phosphohydrolase (molybdate-importing), EC 3.6.3.29
   H2O [cytosol] + ATP [cytosol] + Molybdate [extracellular space] → ADP [cytosol] + Phosphate [cytosol] + H+ [cytosol] + Molybdate [cytosol]
   Genes: (bin7.fa_assembly.RAST.CDS.1199_mRNA and bin7.fa_assembly.RAST.CDS.1202_mRNA and bin7.fa_assembly.RAST.CDS.1202 and bin7.fa_assembly.RAST.CDS.97 and bin7.fa_assembly.RAST.CDS.1199 and bin7.fa_assembly.RAST.CDS.97_mRNA) or (bin7.fa_assembly.RAST.CDS.1200_mRNA and bin7.fa_assembly.RAST.CDS.1200)

2. adenylyl-molybdopterin:molybdate molybdate transferase (AMP-forming), EC 2.10.1.1
   H+ + Molybdate + 5'-O-{[({[(5aR,8R,9aR)-2-amino-4-oxo-6-sulfanyl-7-sulfido-3,5,5a,8,9a,10-hexahydro-4H-pyrano[3,2-g]pteridin-8-yl]methoxy}phosphinato)oxy]phosphinato}adenosine → H2O + AMP + Mo-molybdopterin  (cytosol)
   Genes: bin7.fa_assembly.RAST.CDS.1564 and bin7.fa_assembly.RAST.CDS.1564_mRNA

3. [c0], EC 4.6.1.17
   H2O + (8S)-3',8-cyclo-7,8-dihydroguanosine 5'-triphosphate ⇌ PPi + 8-amino-2,12,12-trihydroxy-4,4a,5a,6,9,10,11,11a,12,12a-decahydro-[1,3,2]dioxaphosphinino[4',5':5,6]pyrano[3,2-g]pteridine 2-oxide  (cytosol)
   Genes: bin7.fa_assembly.RAST.CDS.1219 and bin7.fa_assembly.RAST.CDS.1219_mRNA

4. [c0], EC 2.8.1.12
   H2O + 8-amino-2,12,12-trihydroxy-4,4a,5a,6,9,10,11,11a,12,12a-decahydro-[1,3,2]dioxaphosphinino[4',5':5,6]pyrano[3,2-g]pteridine 2-oxide + 2 Thiocarboxylated-MPT-synthases ⇌ 4 H+ + Molybdopterin + 2 C-terminal Gly-Gly residue  (cytosol)
   Genes: bin7.fa_assembly.RAST.CDS.193 and bin7.fa_assembly.RAST.CDS.193_mRNA

5. thiocarboxylated molybdopterin synthase:cyclic pyranopterin monophosphate sulfurtransferase, EC 2.8.1.12
   Molybdopterin + 2 MPT-Synthases [c0] → H2O + 8-amino-2,12,12-trihydroxy-4,4a,5a,6,9,10,11,11a,12,12a-decahydro-[1,3,2]dioxaphosphinino[4',5':5,6]pyrano[3,2-g]pteridine 2-oxide + 2 Thiocarboxylated-MPT-synthases  (cytosol)
   Genes: bin7.fa_assembly.RAST.CDS.193 and bin7.fa_assembly.RAST.CDS.193_mRNA

6. ATP:molybdopterin adenylyltransferase, EC 2.7.7.75
   ATP + Molybdopterin ⇌ PPi + 5'-O-{[({[(5aR,8R,9aR)-2-amino-4-oxo-6-sulfanyl-7-sulfido-3,5,5a,8,9a,10-hexahydro-4H-pyrano[3,2-g]pteridin-8-yl]methoxy}phosphinato)oxy]phosphinato}adenosine  (cytosol)
   Genes: bin7.fa_assembly.RAST.CDS.1218_mRNA and bin7.fa_assembly.RAST.CDS.1218

Subsystem: molybdenum cofactor biosynthesis